filtered-Reactions.tbl (DriesClose/Validation-PaRMMoSaHN): methylerythritol phosphate pathway II
Organism: an organism or community that the file does not name
11 reactions and 6 genes.

1. CTP: 2-C-Methyl-D-erythritol 4-phosphate cytidylyltransferase (rxn03907_c0), EC 2.7.7.60
   CTP + 2-C-methyl-D-erythritol4-phosphate <-> PPi + 4--cytidine5-diphospho-2-C-methyl-D-erythritol  (cytosol)
   Genes: OCPOBL_28510

2. ATP:4-(Cytidine 5'-diphospho)-2-C-methyl-D-erythritol 2-phosphotransferase (rxn03908_c0), EC 2.7.1.148
   ATP + 4--cytidine5-diphospho-2-C-methyl-D-erythritol -> H+ + ADP + 2-phospho-4--cytidine5-diphospho-2-C-methyl-D-erythritol  (cytosol)
   Genes: OCPOBL_21990

3. 2-Phospho-4-(cytidine 5'-diphospho)-2-C-methyl-D-erythritol CMP-lyase (cyclizing) (rxn03910_c0), EC 4.6.1.12
   2-phospho-4--cytidine5-diphospho-2-C-methyl-D-erythritol -> CMP + 2-C-methyl-D-erythritol2-4-cyclodiphosphate  (cytosol)
   Genes: OCPOBL_28510

4. (E)-4-hydroxy-3-methylbut-2-en-1-yl-diphosphate:protein-disulfide (rxn06991_c0), EC 1.17.7.1, 1.17.4.3
   2-C-methyl-D-erythritol2-4-cyclodiphosphate + Protein dithiol -> H2O + 1-Hydroxy-2-methyl-2-butenyl 4-diphosphate + Protein disulfide  (cytosol)
   Genes: OCPOBL_25685

5. isopentenyl-diphosphate:NAD(P)+ oxidoreductase (rxn04113_c0), EC 1.17.7.4, 1.17.1.2
   H+ + NADPH + 1-Hydroxy-2-methyl-2-butenyl 4-diphosphate -> H2O + NADP + Isopentenyldiphosphate  (cytosol)
   Genes: OCPOBL_06190

6. dimethyallyl diphosphate:NADP+ oxidoreductase (rxn04996_c0), EC 1.17.7.4, 1.17.1.2
   H+ + NADPH + 1-Hydroxy-2-methyl-2-butenyl 4-diphosphate -> H2O + NADP + DMAPP  (cytosol)
   Genes: OCPOBL_06190

7. 1-hydroxy-2-methyl-2-(E)-butenyl 4-diphosphate reductase (dmpp) (rxn08352_c0), EC 1.17.7.4, 1.17.1.2
   H2O + NAD + DMAPP -> H+ + NADH + 1-Hydroxy-2-methyl-2-butenyl 4-diphosphate  (cytosol)
   Genes: OCPOBL_06190

8. isopentenyl-diphosphate:NAD+ oxidoreductase (rxn08756_c0), EC 1.17.7.4, 1.17.1.2
   H+ + NADH + 1-Hydroxy-2-methyl-2-butenyl 4-diphosphate -> H2O + NAD + Isopentenyldiphosphate  (cytosol)
   Genes: OCPOBL_06190

9. (E)-4-hydroxy-3-methylbut-2-enyl-diphosphate synthase (rxn26477_c0), EC 1.17.7.3
   2 H+ + 2-C-methyl-D-erythritol2-4-cyclodiphosphate + 2 Reducedferredoxin -> H2O + 1-Hydroxy-2-methyl-2-butenyl 4-diphosphate + 2 Oxidizedferredoxin  (cytosol)
   Genes: OCPOBL_25685

10. 1-Deoxy-D-xylulose-5-phosphate pyruvate-lyase (carboxylating) (rxn03909_c0), EC 2.2.1.7, 4.1.3.37
   Pyruvate + H+ + Glyceraldehyde3-phosphate -> CO2 + 1-deoxy-D-xylulose5-phosphate  (cytosol)
   Genes: OCPOBL_03605

11. 1-Deoxy-D-xylulose-5-phosphate isomeroreductase (rxn03958_c0), EC 1.1.1.267
   NADP + 2-C-methyl-D-erythritol4-phosphate <-> H+ + NADPH + 1-deoxy-D-xylulose5-phosphate  (cytosol)
   Genes: OCPOBL_04505